# PRPP Biosynthesis (SMP0429975)

Organism: Raoultella planticola ATCC 33531
Category: Metabolite Pathway / Metabolic
Propagated by homology from SMP0000926

## Summary
The biosynthesis of phosphoribosyl pyrophosphate begins as a product of the pentose phosphate and D-ribose 5-phosphate interaction. When catalyzed with a phosphopentomutase, the product is a ribose 1-phosphate. Ribose 1-phosphate can interact spontaneously with ATP resulting in a release of hydrogen ion, ADP and a ribose 1,5-biphosphate. Ribose 1,5-biphosphate is then phosphorylated through a ribose 1,5-bisphosphokinase resulting in the release of ADP and phosphoribosyl pyrophosphate. Phosphoribosyl pyrophosphate will then participate in the purine nucleotides de novo biosynthesis pathway. Alternatively pentose phosphate and D-ribose 5-phosphate's interaction can be phosphorylated through an ATP driven ribose-phosphate diphosphokinase resulting in a release of a hydrogen ion, an AMP and a phosphoribosyl pyrophosphate which will again participate in the purine nucleotides de novo biosynthesis pathway.